Organism: Mus musculus
Category: Metabolic
Propagated by homology from PW038714

Summary
A triglyceride (TG, triacylglycerol, TAG, or triacylglyceride) is an ester derived from glycerol and three fatty acids. Triglycerides are the main constituents of body fat in humans and other animals, as well as vegetable fat. They are also present in the blood to enable the bidirectional transference of adipose fat and blood glucose from the liver, and are a major component of human skin oils. (Wikipedia) De novo biosynthesis of triglycerides is also known as the phosphatidic acid pathway, and it is mainly associated with the liver and adipose tissue. All membrane-localized enzymes are coloured dark green in the image. First, dihydroxyacetone phosphate (or glycerone phosphate) from glycolysis is used by the cytosolic enzyme glycerol-3-phosphate dehydrogenase [NAD(+)] to synthesize sn-glycerol 3-phosphate. Second, the mitochondrial outer membrane enzyme glycerol-3-phosphate acyltransferase esterifies an acyl-group to the sn-1 position of sn-glycerol 3-phosphate to form 1-acyl-sn-glycerol 3-phosphate (lysophosphatidic acid or LPA). The next three steps are localized to the endoplasmic reticulum membrane. The enzyme 1-acyl-sn-glycerol-3-phosphate acyltransferase converts LPA into phosphatidic acid (1,2-diacyl-sn-glycerol 3-phosphate) by esterifying an acyl-group to the sn-2 position of the glycerol backbone. Next, magnesium-dependent phosphatidate phosphatase catalyzes the conversion of phosphatidic acid into diacylglycerol. Last, the enzyme diacylglycerol O-acyltransferase synthesizes triacylglycerol from diacylglycerol and a fatty acyl-CoA.

Reactions among these elements
1. Dihydroxyacetone phosphate + NADH => Glycerol 3-phosphate + NAD; enzyme: Glycerol-3-phosphate dehydrogenase [NAD(+)], cytoplasmic (Gpd1)
2. Octanoyl-CoA + Glycerol 3-phosphate => Coenzyme A + LysoPA(8:0/0:0); enzyme: Glycerol-3-phosphate acyltransferase (Gpam)
3. LysoPA(8:0/0:0) + Isodocosanoyl-CoA => Coenzyme A + PA(8:0/i-22:0); enzyme: 1-Acyl-sn-glycerol-3-phosphate acyltransferase (Agpat2)
4. PA(8:0/i-22:0) + Water => DG(8:0/i-22:0/0:0) + Phosphate; enzyme: Phosphatidate phosphatase (Lpin1)
5. DG(8:0/i-22:0/0:0) + Pentadecanoyl-CoA => TG(8:0/i-22:0/15:0) + Coenzyme A; enzyme: Diacylglycerol O-acyltransferase

Proteins
Glycerol-3-phosphate dehydrogenase [NAD(+)], cytoplasmic (Gpd1, P13707)

Metabolites
Coenzyme A; DG(8:0/i-22:0/0:0); Dihydroxyacetone phosphate; Glycerol 3-phosphate; Hydrogen Ion; Isodocosanoyl-CoA; LysoPA(8:0/0:0); NAD; NADH; Octanoyl-CoA; PA(8:0/i-22:0); Pentadecanoyl-CoA; Phosphate; TG(8:0/i-22:0/15:0); Water

Pathway: De Novo Triacylglycerol Biosynthesis TG(8:0/i-22:0/15:0) (PW147772)